Transport, Nuclear in an organism or community that the file does not name
Subsystem of model_Enovogranatense_leaf (Grupo-de-Diseno-de-Productos-y-Procesos/GEMs-E.-novogranatense), a genome-scale metabolic model of an organism or community that the file does not name. It holds 8 reactions.
The model file names no subsystems; reactions are grouped by the subsystem or pathway that their identifiers have in BiGG, VMH, KEGG or MetaCyc, so a group may be only a fragment of its pathway.

1. H2CO3 transport (rxn10826_d0)
   H2CO3 [d0] ⇌ H2CO3 [cytosol]
   MetaNetX MNXR100484

2. H2CO3 transport (rxn10826_m0)
   H2CO3 [m0] ⇌ H2CO3 [cytosol]
   MetaNetX MNXR100484

3. H2CO3 transport (rxn10826_v0)
   H2CO3 [v0] ⇌ H2CO3 [cytosol]
   MetaNetX MNXR100484

4. H2CO3 transport (rxn10826_x0)
   H2CO3 [compartment x0] ⇌ H2CO3 [cytosol]
   MetaNetX MNXR100484

5. ACCOAtn (rxn13213_d0)
   Acetyl-CoA [cytosol] ⇌ Acetyl-CoA [d0]
   MetaNetX MNXR95223

6. ACCOAtn (rxn13213_m0)
   Acetyl-CoA [cytosol] ⇌ Acetyl-CoA [m0]
   MetaNetX MNXR95223

7. NAD transport, nuclear through pores (rxn13361_d0)
   NAD [d0] ⇌ NAD [cytosol]
   MetaNetX MNXR101900

8. NAD transport, nuclear through pores (rxn13361_m0)
   NAD [m0] ⇌ NAD [cytosol]
   MetaNetX MNXR101900